Cyanoamino acid metabolism - Brevundimonas sp. MF30-B
KEGG pathway brf00460
Organism: Brevundimonas sp. MF30-B (Prokaryotes > Bacteria > Alphaproteobacteria > Brevundimonas)
The steps and any description are KEGG's general ones. This genome's genes are matched to them by orthology.
Only part of this genome's gene assignments is listed here.
Class: Metabolism > Metabolism of other amino acids

Reactions
* L-Asparagine => L-Aspartate. L-Asparagine + H2O <=> L-Aspartate + Ammonia (R00485, EC 3.5.1.1). Catalysed by L-asparaginase / beta-aspartyl-peptidase: E4M01_01135, E4M01_02330.
* 3-Cyano-L-alanine => gamma-Glutamyl-beta-cyanoalanine. 3-Cyano-L-alanine + L-Glutamate <=> gamma-Glutamyl-beta-cyanoalanine + H2O (R03970, EC 2.3.2.2). Catalysed by gamma-glutamyltranspeptidase / glutathione hydrolase: E4M01_05035, E4M01_10515.
* 3-Aminopropiononitrile => gamma-Glutamyl-beta-aminopropiononitrile. 3-Aminopropiononitrile + L-Glutamate <=> gamma-Glutamyl-beta-aminopropiononitrile + H2O (R03971, EC 2.3.2.2). Catalysed by gamma-glutamyltranspeptidase / glutathione hydrolase: E4M01_05035, E4M01_10515.
* Dhurrin => (S)-4-Hydroxymandelonitrile. Dhurrin + H2O <=> (S)-4-Hydroxymandelonitrile + beta-D-Glucose (R10035, EC 3.2.1.21). Catalysed by beta-glucosidase: E4M01_04490, E4M01_07895.
* Glycine <=> L-Serine. 5,10-Methylenetetrahydrofolate + Glycine + H2O <=> Tetrahydrofolate + L-Serine (R00945, EC 2.1.2.1). Catalysed by glycine hydroxymethyltransferase: E4M01_11715.
* Prunasin => Mandelonitrile. Prunasin + H2O <=> Mandelonitrile + D-Glucose (R02558, EC 3.2.1.21). Catalysed by beta-glucosidase: E4M01_04490, E4M01_07895.
* Amygdalin => Prunasin. Prunasin + D-Glucose <=> Amygdalin + H2O (R02985, EC 3.2.1.21). Catalysed by beta-glucosidase: E4M01_04490, E4M01_07895.
* Lotaustralin => (2R)-2-Hydroxy-2-methylbutanenitrile. Lotaustralin + H2O <=> (2R)-2-Hydroxy-2-methylbutanenitrile + beta-D-Glucose (R10039, EC 3.2.1.21). Catalysed by beta-glucosidase: E4M01_04490, E4M01_07895.
* Linamarin => Acetone cyanohydrin. Linamarin + H2O <=> Acetone cyanohydrin + beta-D-Glucose (R10040, EC 3.2.1.21). Catalysed by beta-glucosidase: E4M01_04490, E4M01_07895.
